Leaf41 (apachecolab/GEM-Generation-Pipeline): Ubiquinone and other terpenoid-quinone biosynthesis
Organism: an organism or community that the file does not name
9 reactions and 7 genes.

- Chorismate → 4-Hydroxybenzoate + Pyruvate in the cytosol. Chorismate pyruvate lyase (EC 4.1.3.40), encoded by WP_056851405.1.
- Chorismate ⇌ Isochorismate in the cytosol. Isochorismate synthase (EC 5.4.4.2), no gene assigned.
- 2-Oxoglutarate + H+ + Isochorismate → 2-succinyl-5-enolpyruvyl-6-hydroxy-3-cyclohexene-1-carboxylate + CO_2 in the cytosol. 2-succinyl-5-enolpyruvyl-6-hydroxy-3-cyclohexene-1-carboxylate synthase (EC 2.2.1.9), no gene assigned.
- 2-succinyl-5-enolpyruvyl-6-hydroxy-3-cyclohexene-1-carboxylate → 2-Succinyl-6-hydroxy-2,4-cyclohexadiene-1-carboxylate + Pyruvate in the cytosol. 2-succinyl-6-hydroxy-2,4-cyclohexadiene 1-carboxylate synthase (EC 4.2.99.20), encoded by WP_056848748.1.
- 2-Succinyl-6-hydroxy-2,4-cyclohexadiene-1-carboxylate → H_2O + O-Succinylbenzoate in the cytosol. O-succinylbenzoate-CoA synthase (EC 4.2.1.113), encoded by WP_056851256.1.
- ATP + CoA + O-Succinylbenzoate → AMP + Diphosphate + O-Succinylbenzoyl-CoA in the cytosol. O-succinylbenzoate-CoA ligase (EC 6.2.1.26), no gene assigned.
- O-Succinylbenzoyl-CoA → CoA + 1,4-Dihydroxy-2-naphthoate in the cytosol. Naphthoate synthase (EC 4.1.3.36), encoded by WP_056848229.1.
- 1,4-Dihydroxy-2-naphthoate + H+ + All-trans-Octaprenyl diphosphate → 2-Demethylmenaquinol 8 + CO_2 + Diphosphate in the cytosol. 1,4-dihydroxy-2-naphthoate octaprenyltransferase (EC 2.5.1.74), encoded by WP_056849974.1 and WP_056851832.1.
- 2-Demethylmenaquinol 8 + S-Adenosyl-L-methionine → S-Adenosyl-L-homocysteine + H+ + Menaquinol 8 in the cytosol. S-adenosylmethione:2-demthylmenaquinole methyltransferase (menaquinone 8) (EC 2.1.1.163), encoded by WP_056851830.1.